Purine metabolism in an organism or community that the file does not name
Subsystem of 7120_Two-cell_model (extrevaro/CYANICA), a genome-scale metabolic model of an organism or community that the file does not name. It holds 108 reactions and 40 genes.

reaction | equation | compartment | EC | gene rule | PMID
ATP:AMP phosphotransferase | ATP + AMP <-> 2 ADP | vegetative cell cytoplasm | 2.7.4.3 | all4196 or alr0068 | -
Adenosine 5'-monophosphate phosphohydrolase | H2O + AMP <-> Pi + Adenosine | vegetative cell cytoplasm | 3.1.3.5 | alr3139 or alr4846 | -
Adenosine ribohydrolase | H2O + Adenosine <-> Adenine + D-Ribose | vegetative cell cytoplasm | 3.2.2.1, 3.2.2.7, 3.2.2.8 | alr3202 or alr3285 | -
Guanosine ribohydrolase | H2O + Guanosine <-> D-Ribose + Guanine | vegetative cell cytoplasm | 3.2.2.1, 3.2.2.8 | alr3202 or alr3285 | -
Inosine ribohydrolase | H2O + Inosine <-> D-Ribose + Hypoxanthine | vegetative cell cytoplasm | 3.2.2.1, 3.2.2.2, 3.2.2.8 | alr3202 or alr3285 | -
Xanthosine ribohydrolase | H2O + Xanthosine <-> D-Ribose + Xanthine | vegetative cell cytoplasm | 3.2.2.1 | alr3202 or alr3285 | -
GMP:pyrophosphate phosphoribosyltransferase | PPi + GMP <-> 5-Phospho-alpha-D-ribose 1-diphosphate + Guanine | vegetative cell cytoplasm | 2.4.2.22, 2.4.2.7, 2.4.2.8 | alr4582 | -
AMP:pyrophosphate phosphoribosyltransferase | AMP + PPi <-> Adenine + 5-Phospho-alpha-D-ribose 1-diphosphate | vegetative cell cytoplasm | 2.4.2.7, 2.4.2.8 | alr4582 | -
5-Phosphoribosylamine:pyrophosphate phosphoribosyltransferase | H2O + L-Glutamine + 5-Phospho-alpha-D-ribose 1-diphosphate -> PPi + L-Glutamate + 5-Phosphoribosylamine | vegetative cell cytoplasm | 2.4.2.14 | all3651 | -
5-Phospho-D-ribosylamine:glycine ligase (ADP-forming) | ATP + Glycine + 5-Phosphoribosylamine -> ADP + Pi + 5'-Phosphoribosylglycinamide | vegetative cell cytoplasm | 2.1.2.2, 6.3.2.6, 6.3.3.1, 6.3.4.13 | alr3510 | -
10-Formyltetrahydrofolate:5'-phosphoribosylglycinamide | 10-Formyltetrahydrofolate + 5'-Phosphoribosylglycinamide -> Tetrahydrofolate + 5'-Phosphoribosyl-N-formylglycinamide | vegetative cell cytoplasm | 2.1.2.2, 6.3.3.1, 6.3.4.13 | all0788 or alr1299 | -
5'-Phosphoribosylformylglycinamide:L-glutamine amido-ligase | ATP + H2O + L-Glutamine + 5'-Phosphoribosyl-N-formylglycinamide -> ADP + Pi + L-Glutamate + 2-(Formamido)-N1-(5'-phosphoribosyl)acetamidine | vegetative cell cytoplasm | 6.3.5.3 | all3652 and alr2475 and asr2474 | -
2-(Formamido)-N1-(5-phosphoribosyl)acetamidine cyclo-ligase | ATP + 2-(Formamido)-N1-(5'-phosphoribosyl)acetamidine -> ADP + Pi + Aminoimidazole ribotide | vegetative cell cytoplasm | 2.1.2.2, 6.3.3.1, 6.3.4.13 | alr3525 | -
5-amino-1-(5-phospho-D-ribosyl)imidazole:carbon-dioxide ligase | H+ + ATP + Bicarbonate + Aminoimidazole ribotide -> ADP + Pi + 5-Carboxyamino-1-(5-phospho-D-ribosyl)imidazole | vegetative cell cytoplasm | 6.3.4.18 | alr2742 | -
5-carboxyamino-1-(5-phospho-D-ribosyl)imidazole carboxymutase | 5-Carboxyamino-1-(5-phospho-D-ribosyl)imidazole <-> 1-(5-Phospho-D-ribosyl)-5-amino-4-imidazolecarboxylate | vegetative cell cytoplasm | 5.4.99.18 | alr0989 | -
1-(5-Phosphoribosyl)-5-amino-4-carboxyimidazole:L-aspartate ligase | ATP + L-Aspartate + 1-(5-Phospho-D-ribosyl)-5-amino-4-imidazolecarboxylate <-> ADP + Pi + 1-(5'-Phosphoribosyl)-5-amino-4-(N-succinocarboxamide)-imidazole | vegetative cell cytoplasm | 4.1.1.21, 6.3.2.6, 6.3.4.13 | alr2268 | -
1-(5'-Phosphoribosyl)-5-amino-4-(N-succinocarboxamide)-imidazole | 1-(5'-Phosphoribosyl)-5-amino-4-(N-succinocarboxamide)-imidazole <-> Fumarate + 1-(5'-Phosphoribosyl)-5-amino-4-imidazolecarboxamide | vegetative cell cytoplasm | 4.3.2.2 | alr3395 | -
1-(5'-Phosphoribosyl)-5-amino-4-imidazolecarboxamide:pyrophosphate | PPi + 1-(5'-Phosphoribosyl)-5-amino-4-imidazolecarboxamide <-> 5-Phospho-alpha-D-ribose 1-diphosphate + 5-Amino-4-imidazolecarboxyamide | vegetative cell cytoplasm | 2.4.2.7 | alr4582 | -
10-Formyltetrahydrofolate:5'-phosphoribosyl-5-amino-4- | 10-Formyltetrahydrofolate + 1-(5'-Phosphoribosyl)-5-amino-4-imidazolecarboxamide -> Tetrahydrofolate + 1-(5'-Phosphoribosyl)-5-formamido-4-imidazolecarboxamide | vegetative cell cytoplasm | 2.1.2.3, 3.5.4.10 | all3093 | -
IMP 1,2-hydrolase (decyclizing) | H2O + IMP <-> 1-(5'-Phosphoribosyl)-5-formamido-4-imidazolecarboxamide | vegetative cell cytoplasm | 2.1.2.3, 3.5.4.10 | all3093 | -
RA0562 | ATP + Formate + 5'-Phosphoribosylglycinamide -> ADP + Pi + 5'-Phosphoribosyl-N-formylglycinamide | vegetative cell cytoplasm | 2.1.2.2 | alr1299 | -
Adenosine aminohydrolase | H2O + Adenosine <-> NH3 + Inosine | vegetative cell cytoplasm | 3.5.4.4 | all4418 | -
Inosine 5'-monophosphate phosphohydrolase | H2O + IMP <-> Pi + Inosine | vegetative cell cytoplasm | 3.1.3.5 | alr3139 or alr4846 | -
Adenosine 3',5'-bisphosphate 3'(2')-phosphohydrolase | H2O + Adenosine 3',5'-bisphosphate -> Pi + AMP | vegetative cell cytoplasm | 3.1.3.7 | alr4682 | -
ATP:nucleoside-diphosphate phosphatransferase | ATP + GDP <-> ADP + GTP | vegetative cell cytoplasm | 2.7.4.6 | alr3402 | -
Guanosine 5'-triphosphate pyrophosphohydrolase | H2O + GTP -> PPi + GMP | vegetative cell cytoplasm | 3.6.1.19, 3.6.1.8 | all5088 or alr0512 | -
ATP:(d)GMP phosphotransferase | ATP + GMP <-> ADP + GDP | vegetative cell cytoplasm | 2.7.4.8 | alr0106 | -
Guanosine 5'-monophosphate phosphohydrolase | H2O + GMP <-> Pi + Guanosine | vegetative cell cytoplasm | 3.1.3.5 | alr3139 or alr4846 | -
GTP:pyruvate O2-phosphotransferase | Phosphoenolpyruvate + GDP -> Pyruvate + GTP | vegetative cell cytoplasm | 2.7.1.40 | all2564 or all4008 | -
GTP pyrophosphate-lyase (cyclizing) | GTP <-> PPi + 3',5'-Cyclic GMP | vegetative cell cytoplasm | 4.6.1.1, 4.6.1.2 | all0743 or all1118 or all1904 or alr2266 | -
ATP:sulfate adenylyltransferase | ATP + Sulfate -> PPi + Adenylyl sulfate | vegetative cell cytoplasm | 2.7.1.25, 2.7.7.4 | all5138 | -
ATP:nucleoside-diphosphate phosphatransferase | ATP + IDP <-> ADP + ITP | vegetative cell cytoplasm | 2.7.4.6 | alr3402 | -
Inosine 5'-triphosphate pyrophosphohydrolase | H2O + ITP <-> PPi + IMP | vegetative cell cytoplasm | 3.6.1.19, 3.6.1.8 | all5088 or alr0512 | -
IMP:NAD+ oxidoreductase | H2O + NAD+ + IMP -> H+ + NADH + Xanthosine 5'-phosphate | vegetative cell cytoplasm | 1.1.1.205 | alr0051 | -
Xanthosine-5'-phosphate:ammonia ligase (AMP-forming) | ATP + NH3 + Xanthosine 5'-phosphate -> AMP + PPi + GMP | vegetative cell cytoplasm | 6.3.5.2 | all2846 | -
Xanthosine-5'-phosphate:L-glutamine amido-ligase (AMP-forming) | ATP + H2O + L-Glutamine + Xanthosine 5'-phosphate -> AMP + PPi + L-Glutamate + GMP | vegetative cell cytoplasm | 6.3.5.2 | all2846 | -
Xanthosine 5'-phosphate phosphohydrolase | H2O + Xanthosine 5'-phosphate <-> Pi + Xanthosine | vegetative cell cytoplasm | 3.1.3.5 | alr3139 or alr4846 | -
XTP pyrophosphohydrolase | H2O + XTP <-> PPi + Xanthosine 5'-phosphate | vegetative cell cytoplasm | 3.6.1.19 | all5088 or alr0512 | -
ADPribose ribophosphohydrolase | H2O + ADP-ribose <-> AMP + D-Ribose 5-phosphate | vegetative cell cytoplasm | 3.6.1.13, 3.6.1.21 | all3899 or alr2954 | -
ATP:AMP phosphotransferase | ATP + dAMP <-> ADP + dADP | vegetative cell cytoplasm | 2.7.4.11, 2.7.4.3 | all4196 or alr0068 | -
ATP:nucleoside-diphosphate phosphatransferase | ATP + dADP <-> ADP + dATP | vegetative cell cytoplasm | 2.7.4.6 | alr3402 | -
dATP:pyruvate O2-phosphotransferase | Phosphoenolpyruvate + dADP -> Pyruvate + dATP | vegetative cell cytoplasm | 2.7.1.40 | all2564 or all4008 | -
Ribonucleotide reductase: ADP | ADP + Thioredoxin -> H2O + dADP + Thioredoxin disulfide | vegetative cell cytoplasm | 1.17.4.1 | all4035 | -
Ribonucleotide reductase: GDP | GDP + Thioredoxin -> H2O + dGDP + Thioredoxin disulfide | vegetative cell cytoplasm | 1.17.4.1 | all4035 | -
ATP:nucleoside-diphosphate phosphatransferase | ATP + dGDP <-> ADP + dGTP | vegetative cell cytoplasm | 2.7.4.6 | alr3402 | -
2'-Deoxyguanosine 5'-triphosphate pyrophosphohydrolase | H2O + dGTP -> PPi + dGMP | vegetative cell cytoplasm | 3.6.1.19 | all5088 or alr0512 | -
2'-Deoxyguanosine 5'-monophosphate phosphohydrolase | H2O + dGMP <-> Pi + Deoxyguanosine | vegetative cell cytoplasm | 3.1.3.5 | alr3139 or alr4846 | -
ATP:(d)GMP phosphotransferase | ATP + dGMP <-> ADP + dGDP | vegetative cell cytoplasm | 2.7.4.8 | alr0106 | -
dATP:pyruvate O2-phosphotransferase | Phosphoenolpyruvate + dGDP -> Pyruvate + dGTP | vegetative cell cytoplasm | 2.7.1.40 | all2564 or all4008 | -
2'-Deoxyadenosine 5'-monophosphate phosphohydrolase | H2O + dAMP <-> Pi + Deoxyadenosine | vegetative cell cytoplasm | 3.1.3.5 | alr3139 or alr4846 | -
Deoxyadenosine aminohydrolase | H2O + Deoxyadenosine <-> NH3 + Deoxyinosine | vegetative cell cytoplasm | 3.5.4.4 | all4418 | -
Guanosine 3'-diphosphate 5'-triphosphate 5'-phosphohydrolase | H2O + Guanosine 3'-diphosphate 5'-triphosphate <-> Pi + Guanosine 3',5'-bis(diphosphate) | vegetative cell cytoplasm | 3.6.1.11, 3.6.1.40 | all3552 | -
Guanosine-3',5'-bis(diphosphate) 3'-pyrophosphohydrolase | H2O + Guanosine 3',5'-bis(diphosphate) <-> PPi + GDP | vegetative cell cytoplasm | 3.1.7.2 | all1549 | -
RA0556 | H2O + 5'-Deoxyadenosine -> Adenine + 5-Deoxy-D-ribose | vegetative cell cytoplasm | - | - | -
R00127 | ATP + AMP <-> 2 ADP | heterocyst cytoplasm | 2.7.4.3 | all4196 or alr0068 | -
R00183 | H2O + AMP <-> Pi + Adenosine | heterocyst cytoplasm | 3.1.3.5 | alr3139 or alr4846 | -
R01245 | H2O + Adenosine <-> Adenine + D-Ribose | heterocyst cytoplasm | 3.2.2.1, 3.2.2.7, 3.2.2.8 | alr3202 or alr3285 | -
R01677 | H2O + Guanosine <-> D-Ribose + Guanine | heterocyst cytoplasm | 3.2.2.1, 3.2.2.8 | alr3202 or alr3285 | -
R01770 | H2O + Inosine <-> D-Ribose + Hypoxanthine | heterocyst cytoplasm | 3.2.2.1, 3.2.2.2, 3.2.2.8 | alr3202 or alr3285 | -
R02143 | H2O + Xanthosine <-> D-Ribose + Xanthine | heterocyst cytoplasm | 3.2.2.1 | alr3202 or alr3285 | -
R01229 | PPi + GMP <-> 5-Phospho-alpha-D-ribose 1-diphosphate + Guanine | heterocyst cytoplasm | 2.4.2.22, 2.4.2.7, 2.4.2.8 | alr4582 | -
R00190 | AMP + PPi <-> Adenine + 5-Phospho-alpha-D-ribose 1-diphosphate | heterocyst cytoplasm | 2.4.2.7, 2.4.2.8 | alr4582 | -
R01072 | H2O + L-Glutamine + 5-Phospho-alpha-D-ribose 1-diphosphate -> PPi + L-Glutamate + 5-Phosphoribosylamine | heterocyst cytoplasm | 2.4.2.14 | all3651 | -
R04144 | ATP + Glycine + 5-Phosphoribosylamine -> ADP + Pi + 5'-Phosphoribosylglycinamide | heterocyst cytoplasm | 2.1.2.2, 6.3.2.6, 6.3.3.1, 6.3.4.13 | alr3510 | -
R04325 | 10-Formyltetrahydrofolate + 5'-Phosphoribosylglycinamide -> Tetrahydrofolate + 5'-Phosphoribosyl-N-formylglycinamide | heterocyst cytoplasm | 2.1.2.2, 6.3.3.1, 6.3.4.13 | all0788 or alr1299 | -
R04463 | ATP + H2O + L-Glutamine + 5'-Phosphoribosyl-N-formylglycinamide -> ADP + Pi + L-Glutamate + 2-(Formamido)-N1-(5'-phosphoribosyl)acetamidine | heterocyst cytoplasm | 6.3.5.3 | all3652 and alr2475 and asr2474 | -
R04208 | ATP + 2-(Formamido)-N1-(5'-phosphoribosyl)acetamidine -> ADP + Pi + Aminoimidazole ribotide | heterocyst cytoplasm | 2.1.2.2, 6.3.3.1, 6.3.4.13 | alr3525 | -
R07404 | H+ + ATP + Bicarbonate + Aminoimidazole ribotide -> ADP + Pi + 5-Carboxyamino-1-(5-phospho-D-ribosyl)imidazole | heterocyst cytoplasm | 6.3.4.18 | alr2742 | -
R07405 | 5-Carboxyamino-1-(5-phospho-D-ribosyl)imidazole <-> 1-(5-Phospho-D-ribosyl)-5-amino-4-imidazolecarboxylate | heterocyst cytoplasm | 5.4.99.18 | alr0989 | -
R04591 | ATP + L-Aspartate + 1-(5-Phospho-D-ribosyl)-5-amino-4-imidazolecarboxylate <-> ADP + Pi + 1-(5'-Phosphoribosyl)-5-amino-4-(N-succinocarboxamide)-imidazole | heterocyst cytoplasm | 4.1.1.21, 6.3.2.6, 6.3.4.13 | alr2268 | -
R04559 | 1-(5'-Phosphoribosyl)-5-amino-4-(N-succinocarboxamide)-imidazole <-> Fumarate + 1-(5'-Phosphoribosyl)-5-amino-4-imidazolecarboxamide | heterocyst cytoplasm | 4.3.2.2 | alr3395 | -
R04378 | PPi + 1-(5'-Phosphoribosyl)-5-amino-4-imidazolecarboxamide <-> 5-Phospho-alpha-D-ribose 1-diphosphate + 5-Amino-4-imidazolecarboxyamide | heterocyst cytoplasm | 2.4.2.7 | alr4582 | -
R04560 | 10-Formyltetrahydrofolate + 1-(5'-Phosphoribosyl)-5-amino-4-imidazolecarboxamide -> Tetrahydrofolate + 1-(5'-Phosphoribosyl)-5-formamido-4-imidazolecarboxamide | heterocyst cytoplasm | 2.1.2.3, 3.5.4.10 | all3093 | -
R01127 | H2O + IMP <-> 1-(5'-Phosphoribosyl)-5-formamido-4-imidazolecarboxamide | heterocyst cytoplasm | 2.1.2.3, 3.5.4.10 | all3093 | -
RA0562 | ATP + Formate + 5'-Phosphoribosylglycinamide -> ADP + Pi + 5'-Phosphoribosyl-N-formylglycinamide | heterocyst cytoplasm | 2.1.2.2 | alr1299 | -
R01560 | H2O + Adenosine <-> NH3 + Inosine | heterocyst cytoplasm | 3.5.4.4 | all4418 | -
R01126 | H2O + IMP <-> Pi + Inosine | heterocyst cytoplasm | 3.1.3.5 | alr3139 or alr4846 | -
R00188 | H2O + Adenosine 3',5'-bisphosphate -> Pi + AMP | heterocyst cytoplasm | 3.1.3.7 | alr4682 | -
R00330 | ATP + GDP <-> ADP + GTP | heterocyst cytoplasm | 2.7.4.6 | alr3402 | -
R00426 | H2O + GTP -> PPi + GMP | heterocyst cytoplasm | 3.6.1.19, 3.6.1.8 | all5088 or alr0512 | -
R00332 | ATP + GMP <-> ADP + GDP | heterocyst cytoplasm | 2.7.4.8 | alr0106 | -
R01227 | H2O + GMP <-> Pi + Guanosine | heterocyst cytoplasm | 3.1.3.5 | alr3139 or alr4846 | -
R00430 | Phosphoenolpyruvate + GDP -> Pyruvate + GTP | heterocyst cytoplasm | 2.7.1.40 | all2564 or all4008 | -
R00434 | GTP <-> PPi + 3',5'-Cyclic GMP | heterocyst cytoplasm | 4.6.1.1, 4.6.1.2 | all0743 or all1118 or all1904 or alr2266 | -
R00529 | ATP + Sulfate -> PPi + Adenylyl sulfate | heterocyst cytoplasm | 2.7.1.25, 2.7.7.4 | all5138 | -
R00722 | ATP + IDP <-> ADP + ITP | heterocyst cytoplasm | 2.7.4.6 | alr3402 | -
R00720 | H2O + ITP <-> PPi + IMP | heterocyst cytoplasm | 3.6.1.19, 3.6.1.8 | all5088 or alr0512 | -
R01130 | H2O + NAD+ + IMP -> H+ + NADH + Xanthosine 5'-phosphate | heterocyst cytoplasm | 1.1.1.205 | alr0051 | -
R01230 | ATP + NH3 + Xanthosine 5'-phosphate -> AMP + PPi + GMP | heterocyst cytoplasm | 6.3.5.2 | all2846 | -
R01231 | ATP + H2O + L-Glutamine + Xanthosine 5'-phosphate -> AMP + PPi + L-Glutamate + GMP | heterocyst cytoplasm | 6.3.5.2 | all2846 | -
R02719 | H2O + Xanthosine 5'-phosphate <-> Pi + Xanthosine | heterocyst cytoplasm | 3.1.3.5 | alr3139 or alr4846 | -
R02720 | H2O + XTP <-> PPi + Xanthosine 5'-phosphate | heterocyst cytoplasm | 3.6.1.19 | all5088 or alr0512 | -
R01054 | H2O + ADP-ribose <-> AMP + D-Ribose 5-phosphate | heterocyst cytoplasm | 3.6.1.13, 3.6.1.21 | all3899 or alr2954 | -
R01547 | ATP + dAMP <-> ADP + dADP | heterocyst cytoplasm | 2.7.4.11, 2.7.4.3 | all4196 or alr0068 | -
R01137 | ATP + dADP <-> ADP + dATP | heterocyst cytoplasm | 2.7.4.6 | alr3402 | -
R01138 | Phosphoenolpyruvate + dADP -> Pyruvate + dATP | heterocyst cytoplasm | 2.7.1.40 | all2564 or all4008 | -
R02017 | ADP + Thioredoxin -> H2O + dADP + Thioredoxin disulfide | heterocyst cytoplasm | 1.17.4.1 | all4035 | -
R02019 | GDP + Thioredoxin -> H2O + dGDP + Thioredoxin disulfide | heterocyst cytoplasm | 1.17.4.1 | all4035 | -
R01857 | ATP + dGDP <-> ADP + dGTP | heterocyst cytoplasm | 2.7.4.6 | alr3402 | -
R01855 | H2O + dGTP -> PPi + dGMP | heterocyst cytoplasm | 3.6.1.19 | all5088 or alr0512 | -
R01968 | H2O + dGMP <-> Pi + Deoxyguanosine | heterocyst cytoplasm | 3.1.3.5 | alr3139 or alr4846 | -
R02090 | ATP + dGMP <-> ADP + dGDP | heterocyst cytoplasm | 2.7.4.8 | alr0106 | -
R01858 | Phosphoenolpyruvate + dGDP -> Pyruvate + dGTP | heterocyst cytoplasm | 2.7.1.40 | all2564 or all4008 | -
R02088 | H2O + dAMP <-> Pi + Deoxyadenosine | heterocyst cytoplasm | 3.1.3.5 | alr3139 or alr4846 | -
R02556 | H2O + Deoxyadenosine <-> NH3 + Deoxyinosine | heterocyst cytoplasm | 3.5.4.4 | all4418 | -
R03409 | H2O + Guanosine 3'-diphosphate 5'-triphosphate <-> Pi + Guanosine 3',5'-bis(diphosphate) | heterocyst cytoplasm | 3.6.1.11, 3.6.1.40 | all3552 | -
R00336 | H2O + Guanosine 3',5'-bis(diphosphate) <-> PPi + GDP | heterocyst cytoplasm | 3.1.7.2 | all1549 | -
RA0556 | H2O + 5'-Deoxyadenosine -> Adenine + 5-Deoxy-D-ribose | heterocyst cytoplasm | - | - | -

Genes: all4196, alr0068, alr3139, alr4846, alr4682, alr4582, alr3402, alr0106, all1549, all5088, alr0512, all2564, all4008, all0743, all1118, all1904, alr2266, all5138, all3899, alr2954, all3651, all3093, alr0051, all2846, alr3202, alr3285, all4418, all4035, all3552, alr3510, alr3525, all0788, alr1299, all3652, alr2475, asr2474, alr3395, alr2268, alr2742, alr0989